Genome-scale metabolic model of Lipomyces starkeyi (LabFisUFV/lista-GEM): Butanoate metabolism
Organism: an organism or community that the file does not name
10 reactions and 18 genes.

1. (R,R)-butanediol dehydrogenase, EC 1.1.1.4
   (R,R)-2,3-butanediol + NAD ⇌ (R)-acetoin + H+ + NADH  (cytoplasm)
   Genes: ODQ72871.1
   Note: Included by getModelFromHomology

2. 2-aceto-2-hydroxybutanoate synthase, EC 2.2.1.6
   2-oxobutanoate + H+ + pyruvate → (S)-2-acetyl-2-hydroxybutanoate + carbon dioxide  (mitochondrion)
   Genes: (ODQ72120.1 and ODQ76162.1) or ODQ76162.1
   Note: Included by getModelFromHomology

3. acetolactate synthase, EC 2.2.1.6
   H+ + 2 pyruvate → 2-acetyllactic acid + carbon dioxide  (mitochondrion)
   Genes: (ODQ72120.1 and ODQ76162.1) or ODQ76162.1
   Note: Included by getModelFromHomology

4. acetyl-CoA C-acetyltransferase, EC 2.3.1.9
   2 acetyl-CoA → acetoacetyl-CoA + coenzyme A  (cytoplasm)
   Genes: ODQ70042.1 or ODQ73140.1 or ODQ74452.1 or ODQ76795.1
   Note: Included by getModelFromHomology

5. hydroxymethylglutaryl CoA synthase, EC 2.3.3.10
   acetoacetyl-CoA + acetyl-CoA + H2O → 3-hydroxy-3-methylglutaryl-CoA + coenzyme A + H+  (cytoplasm)
   Genes: ODQ73086.1
   Note: Included by getModelFromHomology

6. acetyl-CoA C-acetyltransferase, EC 2.3.1.9
   2 acetyl-CoA → acetoacetyl-CoA + coenzyme A  (mitochondrion)
   Genes: ODQ70042.1 or ODQ73140.1 or ODQ74452.1 or ODQ76795.1
   Note: Included by getModelFromHomology

7. hydroxymethylglutaryl CoA synthase, EC 2.3.3.10
   acetoacetyl-CoA + acetyl-CoA + H2O → 3-hydroxy-3-methylglutaryl-CoA + coenzyme A + H+  (mitochondrion)
   Genes: ODQ73086.1
   Note: Included by getModelFromHomology

8. 4-aminobutyrate transaminase, EC 2.6.1.19
   2-oxoglutarate + gamma-aminobutyrate → L-glutamate + succinic semialdehyde  (cytoplasm)
   Genes: ODQ74274.1
   Note: Included by getModelFromHomology

9. glutamate decarboxylase, EC 4.1.1.15
   H+ + L-glutamate → carbon dioxide + gamma-aminobutyrate  (cytoplasm)
   Genes: ODQ71733.1 or ODQ71976.1
   Note: Included by getModelFromHomology

10. succinate-semialdehyde dehydrogenase (NADP), EC 1.2.1.16
   H2O + NADP(+) + succinic semialdehyde → 2 H+ + NADPH + succinate  (cytoplasm)
   Genes: ODQ69191.1 or ODQ69510.1 or ODQ70419.1 or ODQ71777.1 or ODQ72007.1 or ODQ73381.1 or ODQ75322.1
   Note: Included by getModelFromHomology